One subsystem of AGORA2 Mycobacterium avium subsp paratuberculosis MAP4, a genome-scale metabolic model of Mycobacterium avium subsp paratuberculosis MAP4, version 2.01: 11 reactions and 16 genes.
Reactions are grouped by the subsystem they have in other AGORA2 strains.

reaction | equation | compartment | EC | gene rule | PMID
L-arabinitol:NADP oxidoreductase | L-arabinitol + NADP+ ⇌ L-arabinose + H+ + NADPH | cytoplasm | 1.1.1.21 | MAP4_RS14710 | -
L-arabinose isomerase | L-arabinose ⇌ L-Ribulose | cytoplasm | 5.3.1.4 | MAP4_RS01990 | -
GDP-L-galactose phosphorylase | phosphate + GDP-L-galactose ⇌ D-galactopyranose 1-phosphate + GDP + H+ | cytoplasm | - | WP_003874351.1 | -
L-Galactono-1,4-lactone:oxygen 3-oxidoreductase | L-Galactono-1,4-lactone + O2 ⇌ L-ascorbate + Hydrogen peroxide + H+ | cytoplasm | - | WP_003875264.1 | -
Mannonate oxidoreductase | D-Mannonate + NAD+ ⇌ D-Fructuronate + H+ + NADH | cytoplasm | 1.1.1.57 | MAP4_RS14850 | -
L-ribulose-5-phosphate 3-epimerase | L-Ribulose 5-phosphate ⇌ L-Xylulose 5-phosphate | cytoplasm | - | 1199187.3.2807_38.peg | -
Rhamnulose-1-phosphate aldolase (xylulose-1-phosphate) | L-Xylulose 1-phosphate → Dihydroxyacetone phosphate + glycolaldehyde | cytoplasm | 4.1.2.19 | MAP4_RS11295 | -
UDP galactose:undecaprenyl-phosphate galactose phosphotransferase | Undecaprenyl phosphate + UDP-D-galactose(2-) ⇌ alpha-D-Galactosyl-diphosphoundecaprenol + UMP | cytoplasm | - | MAP4_RS14425 | -
UDPglucoseNAD+ oxidoreductase | H2O + 2 NAD+ + UDPglucose ⇌ 3 H+ + 2 NADH + UDP-D-glucuronate | cytoplasm | 1.1.1.22 | MAP4_RS19635 or WP_003873888.1 or MAP4_RS02585 or MAP4_RS19630 | -
UDPglucuronate 4-epimerase | UDP-D-glucuronate ⇌ UDPgalacturonate | cytoplasm | - | WP_003873207.1 | -
xylose isomerase | aldehydo-D-xylose ⇌ D-xylulose | cytoplasm | 5.3.1.5 | WP_010948712.1 or WP_003872837.1 or MAP4_RS14790 | -

Subsystem: Pentose and glucuronate interconversions